Model Exported from COBRA Toolbox (hongzhonglu/yeast_GEM_multi_omics_analysis): Porphyrin and chlorophyll metabolism
Organism: Saccharomyces cerevisiae S288C
12 reactions and 20 genes.

reaction | equation | compartment | EC | gene rule | PMID
r_0081: 5-aminolevulinate synthase | H+ + L-glycine + succinyl-CoA => 5-aminolevulinate + CO2 + CoA | cytoplasm | - | HEM1 [YDR232W] | -
r_0935: porphobilinogen synthase | 2 5-aminolevulinate => H+ + 2 H2O + porphobilinogen | cytoplasm | - | HEM2 [YGL040C] | -
r_0557: hydroxymethylbilane synthase | H2O + 4 porphobilinogen => 4 ammonium + preuroporphyrinogen | cytoplasm | - | HEM3 [YDL205C] | -
r_1083: uroporphyrinogen-III synthase | preuroporphyrinogen => H2O + uroporphyrinogen III | cytoplasm | - | HEM4 [YOR278W] | -
r_1081: uroporphyrinogen decarboxylase (uroporphyrinogen III) | 4 H+ + uroporphyrinogen III => 4 CO2 + coproporphyrinogen III | cytoplasm | - | HEM12 [YDR047W] | -
r_0304: coproporphyrinogen oxidase (O2 required) | coproporphyrinogen III + 2 H+ + oxygen => 2 CO2 + 2 H2O + protoporphyrinogen | cytoplasm | - | HEM13 [YDR044W] | -
r_0942: protoporphyrinogen oxidase | 3 oxygen + 2 protoporphyrinogen => 6 H2O + 2 protoporphyrin | cytoplasm | - | HEM14 [YER014W] | -
r_0436: ferrochelatase | iron(2+) + protoporphyrin => ferroheme b + 2 H+ | cytoplasm | - | HEM15 [YOR176W] | -
r_0531: Heme O synthase | farnesyl diphosphate + ferroheme b + H2O => diphosphate + heme o | cytoplasm | - | COX10 [YPL172C] | -
r_0530: heme O monooxygenase | heme o + NADH + oxygen => H2O + heme a + NAD | cytoplasm | - | COX15 [YER141W] or (ARH1 [YDR376W] and YAH1 [YPL252C]) | -
r_4275: Fe(II):NADP+ oxidoreductase | NADPH + 2 iron(3+) <=> H+ + 2 iron(2+) + NADP(+) | cytoplasm | - | FRE8 [YLR047C] or FRE2 [YKL220C] or FRE1 [YLR214W] or FRE4 [YNR060W] or FRE7 [YOL152W] or FRE3 [YOR381W] or FRE5 [YOR384W] | -
r_4276: Fe(II):NADP+ oxidoreductase | NADPH + 2 iron(3+) <=> H+ + 2 iron(2+) + NADP(+) | cytoplasm | - | FRE6 [YLL051C] | -